output_orthofinder_from_UTI89 (PaulineGHG/aucomana): L-arginine degradation II (AST pathway)
Organism: an organism or community that the file does not name
3 reactions and 3 genes.

1. arginine N-succinyltransferase (ARGININE-N-SUCCINYLTRANSFERASE-RXN)
   L-arginine + succinyl-CoA => H+ + N2-succinyl-L-arginine + CoA  (cytosol)
   Genes: SF1479

2. succinylglutamic semialdehyde dehydrogenase (SUCCGLUALDDEHYD-RXN)
   N2-succinyl-L-glutamate 5-semialdehyde + NAD+ + H2O => N2-succinylglutamate + NADH + 2 H+  (cytosol)
   Genes: SF1480

3. succinylglutamate desuccinylase (SUCCGLUDESUCC-RXN)
   N2-succinylglutamate + H2O => L-glutamate + succinate  (cytosol)
   Genes: SF1482

Genes: SF1479, SF1480, SF1482